A KEGG organism pathway
Organism: Flavobacterium litorale (Prokaryotes > Bacteria > Bacteroidota > Flavobacterium)
The steps and any description are KEGG's general ones. This genome's genes are matched to them by orthology.

Reaction sequence 1
Step 1: L-Glutamate => L-Glutamyl-tRNA(Glu). tRNA(Glu) + L-Glutamate + ATP <=> L-Glutamyl-tRNA(Glu) + Diphosphate + AMP (R05578, EC 6.1.1.17). Catalysed by glutamyl-tRNA synthetase: gltX (K1I41_03850).
Step 2: L-Glutamyl-tRNA(Glu) => (S)-4-Amino-5-oxopentanoate. L-Glutamyl-tRNA(Glu) + NADPH + H+ <=> (S)-4-Amino-5-oxopentanoate + tRNA(Glu) + NADP+ (R04109, EC 1.2.1.70). Catalysed by glutamyl-tRNA reductase: hemA (K1I41_04405).
Step 3: (S)-4-Amino-5-oxopentanoate => 5-Aminolevulinate. 5-Aminolevulinate <=> (S)-4-Amino-5-oxopentanoate (R02272, EC 5.4.3.8). Catalysed by glutamate-1-semialdehyde 2,1-aminomutase: hemL (K1I41_00900).
Step 4: 5-Aminolevulinate => Porphobilinogen. 2 5-Aminolevulinate <=> Porphobilinogen + 2 H2O (R00036, EC 4.2.1.24). Catalysed by porphobilinogen synthase: hemB (K1I41_04360).
Step 5: Porphobilinogen => Hydroxymethylbilane. 4 Porphobilinogen + H2O <=> Hydroxymethylbilane + 4 Ammonia (R00084, EC 2.5.1.61). Catalysed by hydroxymethylbilane synthase: hemC (K1I41_04400).
Step 6: Hydroxymethylbilane => Uroporphyrinogen III. Hydroxymethylbilane <=> Uroporphyrinogen III + H2O (R03165, EC 4.2.1.75). Catalysed by uroporphyrinogen-III synthase: K1I41_04385, K1I41_05270.
Step 7: Uroporphyrinogen III => Coproporphyrinogen III. Uroporphyrinogen III <=> Coproporphyrinogen III + 4 CO2 (R03197, EC 4.1.1.37). Catalysed by uroporphyrinogen decarboxylase: hemE (K1I41_04375).
Step 8: Coproporphyrinogen III => Protoporphyrinogen IX. Coproporphyrinogen III + Oxygen <=> Protoporphyrinogen IX + 2 CO2 + 2 H2O (R03220, EC 1.3.3.3). Catalysed by coproporphyrinogen III oxidase: hemF (K1I41_04365). Alternatively: Coproporphyrinogen III + 2 S-Adenosyl-L-methionine <=> Protoporphyrinogen IX + 2 CO2 + 2 L-Methionine + 2 5'-Deoxyadenosine (R06895, EC 1.3.98.3). Catalysed by oxygen-independent coproporphyrinogen III oxidase: hemN (K1I41_08270).
Step 9: Protoporphyrinogen IX => Protoporphyrin. Protoporphyrinogen IX + 3 Acceptor <=> Protoporphyrin + 3 Reduced acceptor (R12605, EC 1.3.99.-). Catalysed by protoporphyrinogen IX oxidase: K1I41_04425.
Step 10: Protoporphyrin => Heme. Protoporphyrin + Fe2+ <=> Heme + 2 H+ (R00310, EC 4.98.1.1). Catalysed by protoporphyrin/coproporphyrin ferrochelatase: hemH (K1I41_04415).

Reaction sequence 2
Step 1: UMP <=> UDP. ATP + UMP <=> ADP + UDP (R00158, EC 2.7.4.22). Catalysed by uridylate kinase: pyrH (K1I41_05200).
Step 2: UDP <=> UTP. ATP + UDP <=> ADP + UTP (R00156, EC 2.7.4.6). Catalysed by nucleoside-diphosphate kinase: K1I41_00160.
Step 3: UTP => CTP. ATP + UTP + Ammonia <=> ADP + Orthophosphate + CTP (R00571, EC 6.3.4.2). Catalysed by CTP synthase: K1I41_11525. Alternatively: ATP + UTP + L-Glutamine + H2O <=> ADP + Orthophosphate + CTP + L-Glutamate (R00573, EC 6.3.4.2). Catalysed by CTP synthase: K1I41_11525.
Step 4: CTP <=> CDP. ATP + CDP <=> ADP + CTP (R00570, EC 2.7.4.6). Catalysed by nucleoside-diphosphate kinase: K1I41_00160.

Reaction sequence 3
Step 1: Pantothenate => D-4'-Phosphopantothenate. ATP + Pantothenate <=> ADP + D-4'-Phosphopantothenate (R03018, EC 2.7.1.33). Catalysed by type III pantothenate kinase: K1I41_05815.
Step 2: D-4'-Phosphopantothenate => (R)-4'-Phosphopantothenoyl-L-cysteine. CTP + D-4'-Phosphopantothenate + L-Cysteine <=> CMP + Diphosphate + (R)-4'-Phosphopantothenoyl-L-cysteine (R04231, EC 6.3.2.5). Catalysed by phosphopantothenoylcysteine decarboxylase / phosphopantothenate---cysteine ligase: coaBC (K1I41_11030).
Step 3: (R)-4'-Phosphopantothenoyl-L-cysteine => Pantetheine 4'-phosphate. (R)-4'-Phosphopantothenoyl-L-cysteine <=> Pantetheine 4'-phosphate + CO2 (R03269, EC 4.1.1.36). Catalysed by phosphopantothenoylcysteine decarboxylase / phosphopantothenate---cysteine ligase: coaBC.
Step 4: Pantetheine 4'-phosphate => Dephospho-CoA. ATP + Pantetheine 4'-phosphate <=> Diphosphate + Dephospho-CoA (R03035, EC 2.7.7.3). Catalysed by pantetheine-phosphate adenylyltransferase: coaD (K1I41_08135).
Step 5: Dephospho-CoA => CoA. ATP + Dephospho-CoA <=> ADP + CoA (R00130, EC 2.7.1.24). Catalysed by dephospho-CoA kinase: coaE (K1I41_10995).

Reaction sequence 4
Step 1: Pimeloyl-[acyl-carrier protein] => 8-Amino-7-oxononanoate. Pimeloyl-[acyl-carrier protein] + L-Alanine <=> 8-Amino-7-oxononanoate + Acyl-carrier protein + CO2 (R10124, EC 2.3.1.47). Catalysed by 8-amino-7-oxononanoate synthase: K1I41_04595.
Step 2: New starting compound: Pimeloyl-CoA => 8-Amino-7-oxononanoate. Pimeloyl-CoA + L-Alanine <=> 8-Amino-7-oxononanoate + CoA + CO2 (R03210, EC 2.3.1.47). Catalysed by 8-amino-7-oxononanoate synthase: K1I41_04595.
Step 3: 8-Amino-7-oxononanoate => 7,8-Diaminononanoate. S-Adenosyl-L-methionine + 8-Amino-7-oxononanoate <=> S-Adenosyl-4-methylthio-2-oxobutanoate + 7,8-Diaminononanoate (R03231, EC 2.6.1.62). Catalysed by adenosylmethionine---8-amino-7-oxononanoate aminotransferase: bioA (K1I41_04575).
Step 4: 7,8-Diaminononanoate => Dethiobiotin. ATP + 7,8-Diaminononanoate + CO2 <=> ADP + Orthophosphate + Dethiobiotin (R03182, EC 6.3.3.3). Catalysed by dethiobiotin synthetase: bioD (K1I41_04580).
Step 5: Dethiobiotin => Biotin. Dethiobiotin + Sulfur donor + 2 S-Adenosyl-L-methionine + 2 e- + 2 H+ <=> Biotin + 2 L-Methionine + 2 5'-Deoxyadenosine (R01078, EC 2.8.1.6). Catalysed by biotin synthase: bioB (K1I41_04880).

Reaction sequence 5
Step 1: IMP => N6-(1,2-Dicarboxyethyl)-AMP. GTP + IMP + L-Aspartate <=> GDP + Orthophosphate + N6-(1,2-Dicarboxyethyl)-AMP (R01135, EC 6.3.4.4). Catalysed by adenylosuccinate synthase: K1I41_07855.
Step 2: N6-(1,2-Dicarboxyethyl)-AMP => AMP. N6-(1,2-Dicarboxyethyl)-AMP <=> Fumarate + AMP (R01083, EC 4.3.2.2). Catalysed by adenylosuccinate lyase: purB (K1I41_09725).
Step 3: AMP => ADP. ATP + AMP <=> 2 ADP (R00127, EC 2.7.4.3). Catalysed by adenylate kinase: K1I41_06470.
Step 4: ADP => ATP. ATP + NDP <=> ADP + Nucleoside triphosphate (R00331, EC 2.7.4.6). Catalysed by nucleoside-diphosphate kinase: K1I41_00160.

Reaction sequence 6
Step 1: Octanoyl-[acp] => [Lipoyl-carrier protein E2]-N6-octanoyl-L-lysine. Octanoyl-[acp] + Lipoyl-carrier protein E2 <=> [Lipoyl-carrier protein E2]-N6-octanoyl-L-lysine + Acyl-carrier protein (R12427, EC 2.3.1.181). Catalysed by lipoyl(octanoyl) transferase: lipB (K1I41_00855).
Step 2: [Lipoyl-carrier protein E2]-N6-octanoyl-L-lysine => Enzyme N6-(dihydrolipoyl)lysine. [Lipoyl-carrier protein E2]-N6-octanoyl-L-lysine + [Fe-S] cluster scaffold protein carrying a [4Fe-4S]2+ cluster + 2 S-Adenosyl-L-methionine + 2 Reduced [2Fe-2S] ferredoxin + 8 H+ <=> Enzyme N6-(dihydrolipoyl)lysine + [Fe-S] cluster scaffold protein + 2 Hydrogen sulfide + 4 Fe2+ + 2 L-Methionine + 2 5'-Deoxyadenosine + 2 Oxidized [2Fe-2S] ferredoxin (R12423, EC 2.8.1.8). Catalysed by lipoyl synthase: lipA (K1I41_00105).
Step 3: From the substrate of step 1: Octanoyl-[acp] => [Glycine cleavage system H]-N6-octanoyl-L-lysine. Octanoyl-[acp] + Glycine cleavage system H <=> [Glycine cleavage system H]-N6-octanoyl-L-lysine + Acyl-carrier protein (R12428, EC 2.3.1.181). Catalysed by lipoyl(octanoyl) transferase: lipB.
Step 4: [Glycine cleavage system H]-N6-octanoyl-L-lysine => Dihydrolipoylprotein. [Glycine cleavage system H]-N6-octanoyl-L-lysine + [Fe-S] cluster scaffold protein carrying a [4Fe-4S]2+ cluster + 2 S-Adenosyl-L-methionine + 2 Reduced [2Fe-2S] ferredoxin + 8 H+ <=> Dihydrolipoylprotein + [Fe-S] cluster scaffold protein + 2 Hydrogen sulfide + 4 Fe2+ + 2 L-Methionine + 2 5'-Deoxyadenosine + 2 Oxidized [2Fe-2S] ferredoxin (R12424, EC 2.8.1.8). Catalysed by lipoyl synthase: lipA.

Reaction sequence 7 (genes listed for only part of it)
Step 1: GTP => 2,5-Diamino-6-(5-phospho-D-ribosylamino)pyrimidin-4(3H)-one. GTP + 4 H2O <=> Formate + 2,5-Diamino-6-(5-phospho-D-ribosylamino)pyrimidin-4(3H)-one + 2 Orthophosphate (R00425, EC 3.5.4.25). Catalysed by 3,4-dihydroxy 2-butanone 4-phosphate synthase / GTP cyclohydrolase II: ribB (K1I41_10475).
Step 2: 2,5-Diamino-6-(5-phospho-D-ribosylamino)pyrimidin-4(3H)-one => 5-Amino-6-(5'-phosphoribosylamino)uracil. 2,5-Diamino-6-(5-phospho-D-ribosylamino)pyrimidin-4(3H)-one + H2O <=> 5-Amino-6-(5'-phosphoribosylamino)uracil + Ammonia (R03459, EC 3.5.4.26). Catalysed by diaminohydroxyphosphoribosylaminopyrimidine deaminase / 5-amino-6-(5-phosphoribosylamino)uracil reductase: ribD (K1I41_12405).
Step 3: 5-Amino-6-(5'-phosphoribosylamino)uracil => 5-Amino-6-(5'-phospho-D-ribitylamino)uracil. 5-Amino-6-(5'-phospho-D-ribitylamino)uracil + NADP+ <=> 5-Amino-6-(5'-phosphoribosylamino)uracil + NADPH + H+ (R03458, EC 1.1.1.193). Catalysed by diaminohydroxyphosphoribosylaminopyrimidine deaminase / 5-amino-6-(5-phosphoribosylamino)uracil reductase: ribD.
Step 4: 5-Amino-6-(5'-phospho-D-ribitylamino)uracil => 5-Amino-6-(1-D-ribitylamino)uracil. Reaction R07280. No gene is listed for this step.
Step 5: New starting compound: D-Ribulose 5-phosphate => L-3,4-Dihydroxybutan-2-one 4-phosphate. D-Ribulose 5-phosphate <=> L-3,4-Dihydroxybutan-2-one 4-phosphate + Formate (R07281, EC 4.1.99.12). Catalysed by 3,4-dihydroxy 2-butanone 4-phosphate synthase / GTP cyclohydrolase II: ribB.
Step 6: 5-Amino-6-(1-D-ribitylamino)uracil + L-3,4-Dihydroxybutan-2-one 4-phosphate => 6,7-Dimethyl-8-(D-ribityl)lumazine. 5-Amino-6-(1-D-ribitylamino)uracil + L-3,4-Dihydroxybutan-2-one 4-phosphate <=> 6,7-Dimethyl-8-(D-ribityl)lumazine + 2 H2O + Orthophosphate (R04457, EC 2.5.1.78). Catalysed by 6,7-dimethyl-8-ribityllumazine synthase: ribH (K1I41_00065).
Step 7: 6,7-Dimethyl-8-(D-ribityl)lumazine => Riboflavin. 2 6,7-Dimethyl-8-(D-ribityl)lumazine <=> Riboflavin + 5-Amino-6-(1-D-ribitylamino)uracil (R00066, EC 2.5.1.9). Catalysed by riboflavin synthase: K1I41_02545.
Step 8: Riboflavin => FMN. ATP + Riboflavin <=> ADP + FMN (R00549, EC 2.7.1.26). Catalysed by riboflavin kinase / FMN adenylyltransferase: K1I41_04890.
Step 9: FMN => FAD. ATP + FMN <=> Diphosphate + FAD (R00161, EC 2.7.7.2). Catalysed by riboflavin kinase / FMN adenylyltransferase: K1I41_04890.

Reaction sequence 8 (genes listed for only part of it)
Step 1: GTP => Formamidopyrimidine nucleoside triphosphate. GTP + H2O <=> Formamidopyrimidine nucleoside triphosphate (R00428, EC 3.5.4.16). Catalysed by GTP cyclohydrolase IA: folE (K1I41_08040).
Step 2: Formamidopyrimidine nucleoside triphosphate => 2,5-Diaminopyrimidine nucleoside triphosphate. Formamidopyrimidine nucleoside triphosphate + H2O <=> 2,5-Diaminopyrimidine nucleoside triphosphate + Formate (R05046, EC 3.5.4.16). Catalysed by GTP cyclohydrolase IA: folE.
Step 3: 2,5-Diaminopyrimidine nucleoside triphosphate <=> 2,5-Diamino-6-(5'-triphosphoryl-3',4'-trihydroxy-2'-oxopentyl)-amino-4-oxopyrimidine (R05048, EC 3.5.4.16). Catalysed by GTP cyclohydrolase IA: folE.
Step 4: 2,5-Diamino-6-(5'-triphosphoryl-3',4'-trihydroxy-2'-oxopentyl)-amino-4-oxopyrimidine => 7,8-Dihydroneopterin 3'-triphosphate. 7,8-Dihydroneopterin 3'-triphosphate + H2O <=> 2,5-Diamino-6-(5'-triphosphoryl-3',4'-trihydroxy-2'-oxopentyl)-amino-4-oxopyrimidine (R04639, EC 3.5.4.16). Catalysed by GTP cyclohydrolase IA: folE.
Step 5: 7,8-Dihydroneopterin 3'-triphosphate => Dihydroneopterin phosphate. Reaction R04638. No gene is listed for this step.
Step 6: Dihydroneopterin phosphate => 7,8-Dihydroneopterin. Reaction R04621. No gene is listed for this step.
- Alternative to steps 5-6: 7,8-Dihydroneopterin 3'-triphosphate => 7,8-Dihydroneopterin. 7,8-Dihydroneopterin 3'-triphosphate + 3 H2O <=> 7,8-Dihydroneopterin + 3 Orthophosphate (R04620, EC 3.1.3.1). Catalysed by alkaline phosphatase: K1I41_10085; alkaline phosphatase D: family.
Step 7: 7,8-Dihydroneopterin => 6-(Hydroxymethyl)-7,8-dihydropterin. 7,8-Dihydroneopterin <=> Glycolaldehyde + 6-(Hydroxymethyl)-7,8-dihydropterin (R03504, EC 4.1.2.25). Catalysed by 7,8-dihydroneopterin aldolase/epimerase/oxygenase: folB (K1I41_03880).
Step 8: 6-(Hydroxymethyl)-7,8-dihydropterin => 6-Hydroxymethyl-7,8-dihydropterin diphosphate. Reaction R03503. No gene is listed for this step.
Step 9: From the product of step 7: 6-(Hydroxymethyl)-7,8-dihydropterin => Dihydropteroate. 6-(Hydroxymethyl)-7,8-dihydropterin + 4-Aminobenzoate <=> Dihydropteroate + H2O (R03066, EC 2.5.1.15). Catalysed by dihydropteroate synthase: folP (K1I41_11125).
Step 10: From the product of step 8: 6-Hydroxymethyl-7,8-dihydropterin diphosphate => Dihydropteroate. 6-Hydroxymethyl-7,8-dihydropterin diphosphate + 4-Aminobenzoate <=> Diphosphate + Dihydropteroate (R03067, EC 2.5.1.15). Catalysed by dihydropteroate synthase: folP.
Step 11: Dihydropteroate => Dihydrofolate. ATP + Dihydropteroate + L-Glutamate <=> ADP + Orthophosphate + Dihydrofolate (R02237, EC 6.3.2.12, 6.3.2.17). Catalysed by dihydrofolate synthase / folylpolyglutamate synthase: K1I41_01185.
Step 12: Dihydrofolate <=> Tetrahydrofolate. Tetrahydrofolate + NAD+ <=> Dihydrofolate + NADH + H+ (R00936, EC 1.5.1.3). Catalysed by dihydrofolate reductase: K1I41_06010. Alternatively: Tetrahydrofolate + NADP+ <=> Dihydrofolate + NADPH + H+ (R00939, EC 1.5.1.3). Catalysed by dihydrofolate reductase: K1I41_06010.

Reaction sequence 9 (genes listed for only part of it)
Step 1: Chorismate <=> Isochorismate. Reaction R01717. No gene is listed for this step.
Step 2: Isochorismate => 2-Succinyl-5-enolpyruvyl-6-hydroxy-3-cyclohexene-1-carboxylate. Isochorismate + 2-Oxoglutarate <=> 2-Succinyl-5-enolpyruvyl-6-hydroxy-3-cyclohexene-1-carboxylate + CO2 (R08165, EC 2.2.1.9). Catalysed by 2-succinyl-5-enolpyruvyl-6-hydroxy-3-cyclohexene-1-carboxylate synthase: menD (K1I41_09515).
Step 3: 2-Succinyl-5-enolpyruvyl-6-hydroxy-3-cyclohexene-1-carboxylate => (1R,6R)-6-Hydroxy-2-succinylcyclohexa-2,4-diene-1-carboxylate. Reaction R08166. No gene is listed for this step.
Step 4: (1R,6R)-6-Hydroxy-2-succinylcyclohexa-2,4-diene-1-carboxylate => 2-Succinylbenzoate. 2-Succinylbenzoate + H2O <=> (1R,6R)-6-Hydroxy-2-succinylcyclohexa-2,4-diene-1-carboxylate (R04031, EC 4.2.1.113). Catalysed by o-succinylbenzoate synthase: K1I41_09555.
Step 5: 2-Succinylbenzoate => 2-Succinylbenzoyl-CoA. ATP + 2-Succinylbenzoate + CoA <=> AMP + Diphosphate + 2-Succinylbenzoyl-CoA (R04030, EC 6.2.1.26). Catalysed by o-succinylbenzoate---CoA ligase: K1I41_08525.
Step 6: 2-Succinylbenzoyl-CoA => 1,4-Dihydroxy-2-naphthoyl-CoA. 2-Succinylbenzoyl-CoA <=> 1,4-Dihydroxy-2-naphthoyl-CoA + H2O (R07263, EC 4.1.3.36). Catalysed by naphthoate synthase: K1I41_09530.
Step 7: 1,4-Dihydroxy-2-naphthoyl-CoA => 1,4-Dihydroxy-2-naphthoate. 1,4-Dihydroxy-2-naphthoyl-CoA + H2O <=> 1,4-Dihydroxy-2-naphthoate + CoA (R07262, EC 3.1.2.28). Catalysed by 1,4-dihydroxy-2-naphthoyl-CoA hydrolase: K1I41_11310.
Step 8: 1,4-Dihydroxy-2-naphthoate + all-trans-Polyprenyl diphosphate => Demethylmenaquinol. all-trans-Polyprenyl diphosphate + 1,4-Dihydroxy-2-naphthoate <=> Demethylmenaquinol + Diphosphate + CO2 (R10757, EC 2.5.1.74). Catalysed by 1,4-dihydroxy-2-naphthoate polyprenyltransferase: menA (K1I41_09545).
Step 9: Demethylmenaquinol => Menaquinol. Demethylmenaquinol + S-Adenosyl-L-methionine <=> Menaquinol + S-Adenosyl-L-homocysteine (R09736, EC 2.1.1.163). Catalysed by demethylmenaquinone methyltransferase / 2-methoxy-6-polyprenyl-1,4-benzoquinol methylase: ubiE (K1I41_05980).

Reaction sequence 10 (genes listed for only part of it)
Step 1: L-Tryptophan => L-Formylkynurenine. L-Tryptophan + Oxygen <=> L-Formylkynurenine (R00678, EC 1.13.11.11). Catalysed by tryptophan 2,3-dioxygenase: K1I41_03115.
Step 2: L-Formylkynurenine => L-Kynurenine. Reaction R01959. No gene is listed for this step.
Step 3: L-Kynurenine => 3-Hydroxy-L-kynurenine. L-Kynurenine + Oxygen + NADPH + H+ <=> 3-Hydroxy-L-kynurenine + NADP+ + H2O (R01960, EC 1.14.13.9). Catalysed by kynurenine 3-monooxygenase: K1I41_01335.
Step 4: 3-Hydroxy-L-kynurenine => 3-Hydroxyanthranilate. 3-Hydroxy-L-kynurenine + H2O <=> 3-Hydroxyanthranilate + L-Alanine (R02668, EC 3.7.1.3). Catalysed by kynureninase: kynU (K1I41_06185).
Step 5: 3-Hydroxyanthranilate => 2-Amino-3-carboxymuconate semialdehyde. 3-Hydroxyanthranilate + Oxygen <=> 2-Amino-3-carboxymuconate semialdehyde (R02665, EC 1.13.11.6). Catalysed by 3-hydroxyanthranilate 3,4-dioxygenase: K1I41_03600.
Step 6: 2-Amino-3-carboxymuconate semialdehyde => Quinolinate. Quinolinate + H2O <=> 2-Amino-3-carboxymuconate semialdehyde (R04293). Non-enzymatic.
Step 7: Quinolinate => Nicotinate D-ribonucleotide. Nicotinate D-ribonucleotide + Diphosphate + CO2 <=> Quinolinate + 5-Phospho-alpha-D-ribose 1-diphosphate (R03348, EC 2.4.2.19). Catalysed by nicotinate-nucleotide pyrophosphorylase (carboxylating): nadC (K1I41_11070).
Step 8: Nicotinate D-ribonucleotide => Deamino-NAD+. ATP + Nicotinate D-ribonucleotide <=> Diphosphate + Deamino-NAD+ (R03005, EC 2.7.7.18). Catalysed by nicotinate-nucleotide adenylyltransferase: K1I41_03440.
Step 9: Deamino-NAD+ => NAD+. ATP + Deamino-NAD+ + Ammonia <=> AMP + Diphosphate + NAD+ (R00189, EC 6.3.1.5). Catalysed by NAD+ synthase: nadE (K1I41_01445).

Reaction sequence 11
Step 1: L-Glutamine => Carbamoyl phosphate. 2 ATP + L-Glutamine + HCO3- + H2O <=> 2 ADP + Orthophosphate + L-Glutamate + Carbamoyl phosphate (R00575, EC 6.3.5.5). Catalysed by carbamoyl-phosphate synthase large subunit: carB (K1I41_11820); carbamoyl-phosphate synthase small subunit: carA (K1I41_06735).
Step 2: Carbamoyl phosphate => N-Carbamoyl-L-aspartate. Carbamoyl phosphate + L-Aspartate <=> Orthophosphate + N-Carbamoyl-L-aspartate (R01397, EC 2.1.3.2). Catalysed by aspartate carbamoyltransferase catalytic subunit: K1I41_09380.
Step 3: N-Carbamoyl-L-aspartate => (S)-Dihydroorotate. (S)-Dihydroorotate + H2O <=> N-Carbamoyl-L-aspartate (R01993, EC 3.5.2.3). Catalysed by dihydroorotase: K1I41_05285, K1I41_09895.
Step 4: (S)-Dihydroorotate => Orotate. (S)-Dihydroorotate + Quinone <=> Orotate + Hydroquinone (R01868, EC 1.3.5.2). Catalysed by dihydroorotate dehydrogenase: K1I41_09710.
Step 5: Orotate + 5-Phospho-alpha-D-ribose 1-diphosphate => Orotidine 5'-phosphate. Orotidine 5'-phosphate + Diphosphate <=> Orotate + 5-Phospho-alpha-D-ribose 1-diphosphate (R01870, EC 2.4.2.10). Catalysed by orotate phosphoribosyltransferase: pyrE (K1I41_08125).
Step 6: Orotidine 5'-phosphate => UMP. Orotidine 5'-phosphate <=> UMP + CO2 (R00965, EC 4.1.1.23). Catalysed by orotidine-5'-phosphate decarboxylase: pyrF (K1I41_07675).

Reaction sequence 12 (genes listed for only part of it)
Step 1: Malonyl-[acyl-carrier protein] => Malonyl-[acp] methyl ester. Reaction R09543. No gene is listed for this step.
Step 2: Malonyl-[acp] methyl ester => 3-Ketoglutaryl-[acp] methyl ester. Malonyl-[acp] methyl ester + Malonyl-[acyl-carrier protein] <=> 3-Ketoglutaryl-[acp] methyl ester + CO2 + Acyl-carrier protein (R10115, EC 2.3.1.179). Catalysed by 3-oxoacyl-[acyl-carrier-protein] synthase II: fabF (K1I41_03050).
Step 3: 3-Ketoglutaryl-[acp] methyl ester => 3-Hydroxyglutaryl-[acp] methyl ester. 3-Ketoglutaryl-[acp] methyl ester + NADPH + H+ <=> 3-Hydroxyglutaryl-[acp] methyl ester + NADP+ (R10116, EC 1.1.1.100). Catalysed by 3-oxoacyl-[acyl-carrier protein] reductase: fabG (K1I41_10535).
Step 4: 3-Hydroxyglutaryl-[acp] methyl ester => Enoylglutaryl-[acp] methyl ester. Reaction R10117. No gene is listed for this step.
Step 5: Enoylglutaryl-[acp] methyl ester => Glutaryl-[acp] methyl ester. Enoylglutaryl-[acp] methyl ester + NADPH + H+ <=> Glutaryl-[acp] methyl ester + NADP+ (R10118, EC 1.3.1.10). Catalysed by enoyl-[acyl-carrier protein] reductase I: K1I41_11015.
Step 6: Glutaryl-[acp] methyl ester => 3-Ketopimeloyl-[acp] methyl ester. Glutaryl-[acp] methyl ester + Malonyl-[acyl-carrier protein] <=> 3-Ketopimeloyl-[acp] methyl ester + CO2 + Acyl-carrier protein (R10119, EC 2.3.1.179). Catalysed by 3-oxoacyl-[acyl-carrier-protein] synthase II: fabF.
Step 7: 3-Ketopimeloyl-[acp] methyl ester => 3-Hydroxypimeloyl-[acp] methyl ester. 3-Ketopimeloyl-[acp] methyl ester + NADPH + H+ <=> 3-Hydroxypimeloyl-[acp] methyl ester + NADP+ (R10120, EC 1.1.1.100). Catalysed by 3-oxoacyl-[acyl-carrier protein] reductase: fabG.
Step 8: 3-Hydroxypimeloyl-[acp] methyl ester => Enoylpimeloyl-[acp] methyl ester. Reaction R10121. No gene is listed for this step.
Step 9: Enoylpimeloyl-[acp] methyl ester => Pimeloyl-[acyl-carrier protein] methyl ester. Enoylpimeloyl-[acp] methyl ester + NADPH + H+ <=> Pimeloyl-[acyl-carrier protein] methyl ester + NADP+ (R10122, EC 1.3.1.10). Catalysed by enoyl-[acyl-carrier protein] reductase I: K1I41_11015.
Step 10: Pimeloyl-[acyl-carrier protein] methyl ester => Pimeloyl-[acyl-carrier protein]. Reaction R09725. No gene is listed for this step.

Reaction sequence 13 (genes listed for only part of it)
Step 1: L-Valine <=> 3-Methyl-2-oxobutanoic acid. L-Valine + 2-Oxoglutarate <=> 3-Methyl-2-oxobutanoic acid + L-Glutamate (R01214, EC 2.6.1.42). Catalysed by branched-chain amino acid aminotransferase: K1I41_11450, K1I41_12295.
Step 2: 3-Methyl-2-oxobutanoic acid => 2-Dehydropantoate. 5,10-Methylenetetrahydrofolate + 3-Methyl-2-oxobutanoic acid + H2O <=> Tetrahydrofolate + 2-Dehydropantoate (R01226, EC 2.1.2.11). Catalysed by 3-methyl-2-oxobutanoate hydroxymethyltransferase: panB (K1I41_10295).
Step 3: 2-Dehydropantoate => (R)-Pantoate. Reaction R02472. No gene is listed for this step.
Step 4: New starting compound: L-Aspartate => beta-Alanine. L-Aspartate <=> beta-Alanine + CO2 (R00489, EC 4.1.1.11). Catalysed by aspartate 1-decarboxylase: K1I41_04645.
Step 5: (R)-Pantoate + beta-Alanine => Pantothenate. ATP + (R)-Pantoate + beta-Alanine <=> AMP + Diphosphate + Pantothenate (R02473, EC 6.3.2.1). Catalysed by pantoate--beta-alanine ligase: panC (K1I41_04640).

Reaction sequence 14 (genes listed for only part of it)
Step 1: Tetrahydrofolate => 5,10-Methylenetetrahydrofolate. 5,10-Methylenetetrahydrofolate + Glycine + H2O <=> Tetrahydrofolate + L-Serine (R00945, EC 2.1.2.1). Catalysed by glycine hydroxymethyltransferase: K1I41_10885.
Step 2: 5,10-Methylenetetrahydrofolate <=> 5,10-Methenyltetrahydrofolate. 5,10-Methylenetetrahydrofolate + NADP+ <=> 5,10-Methenyltetrahydrofolate + NADPH (R01220, EC 1.5.1.5). Catalysed by methylenetetrahydrofolate dehydrogenase (NADP+) / methenyltetrahydrofolate cyclohydrolase: K1I41_07275.
Step 3: 5,10-Methenyltetrahydrofolate <=> 10-Formyltetrahydrofolate. 5,10-Methenyltetrahydrofolate + H2O <=> 10-Formyltetrahydrofolate + H+ (R01655, EC 3.5.4.9). Catalysed by methylenetetrahydrofolate dehydrogenase (NADP+) / methenyltetrahydrofolate cyclohydrolase: K1I41_07275.
Step 4: 10-Formyltetrahydrofolate => Tetrahydrofolate. Reaction R00943. No gene is listed for this step.

Further reactions
- Thiamin monophosphate => Thiamin diphosphate. ATP + Thiamin monophosphate <=> ADP + Thiamin diphosphate (R00617, EC 2.7.4.16). Catalysed by thiamine-monophosphate kinase: thiL (K1I41_02885).
- 2-Methoxy-6-all-trans-polyprenyl-1,4-benzoquinol => 5-Methoxy-2-methyl-3-(all-trans-polyprenyl)benzene-1,4-diol. S-Adenosyl-L-methionine + 2-Methoxy-6-all-trans-polyprenyl-1,4-benzoquinol <=> S-Adenosyl-L-homocysteine + 5-Methoxy-2-methyl-3-(all-trans-polyprenyl)benzene-1,4-diol (R09737, EC 2.1.1.201). Catalysed by demethylmenaquinone methyltransferase / 2-methoxy-6-polyprenyl-1,4-benzoquinol methylase: ubiE.
- Cob(II)yrinate a,c diamide => Adenosyl cobyrinate a,c diamide. 2 ATP + 2 Cob(II)yrinate a,c diamide + [Reduced NADPH---hemoprotein reductase] <=> 2 Triphosphate + 2 Adenosyl cobyrinate a,c diamide + [Oxidized NADPH---hemoprotein reductase] (R12184, EC 2.5.1.17). Catalysed by cob(I)alamin adenosyltransferase: K1I41_00265.
- Coproporphyrin III => Fe-coproporphyrin III. Fe-coproporphyrin III + 2 H+ <=> Coproporphyrin III + Fe2+ (R11329, EC 4.99.1.9). Catalysed by protoporphyrin/coproporphyrin ferrochelatase: hemH.
- D-Fructose 6-phosphate => D-Mannose 6-phosphate. D-Mannose 6-phosphate <=> D-Fructose 6-phosphate (R00772, EC 5.3.1.8). Catalysed by mannose-6-phosphate isomerase: K1I41_07070.
- UDP-glucose => UDP-glucuronate. UDP-glucose + H2O + 2 NAD+ <=> UDP-glucuronate + 2 NADH + 2 H+ (R00286, EC 1.1.1.22). Catalysed by UDPglucose 6-dehydrogenase: K1I41_06825.
- 2-Oxo-3-hydroxy-4-phosphobutanoate <=> O-Phospho-4-hydroxy-L-threonine. O-Phospho-4-hydroxy-L-threonine + 2-Oxoglutarate <=> 2-Oxo-3-hydroxy-4-phosphobutanoate + L-Glutamate (R05085, EC 2.6.1.52). Catalysed by phosphoserine aminotransferase: serC (K1I41_08950).
- 3-Amino-2-oxopropyl phosphate => Pyridoxine phosphate. 3-Amino-2-oxopropyl phosphate + 1-Deoxy-D-xylulose 5-phosphate <=> Pyridoxine phosphate + Orthophosphate + 2 H2O (R05838, EC 2.6.99.2). Catalysed by pyridoxine 5-phosphate synthase: K1I41_01815.
- Pyridoxine phosphate => Pyridoxal phosphate. Pyridoxine phosphate + Oxygen <=> Hydrogen peroxide + Pyridoxal phosphate (R00278, EC 1.4.3.5). Catalysed by pyridoxamine 5'-phosphate oxidase: pdxH (K1I41_09395).
- Thiamin monophosphate => Thiamine. Thiamin monophosphate + H2O <=> Thiamine + Orthophosphate (R02135, EC 3.1.3.1). Catalysed by alkaline phosphatase: K1I41_10085.
- Thiamine => Thiamin diphosphate. ATP + Thiamine <=> AMP + Thiamin diphosphate (R00619, EC 2.7.6.2). Catalysed by thiamine pyrophosphokinase: K1I41_09615.
- 8-Amino-7-(carboxyamino)nonanoate => Dethiobiotin. 8-Amino-7-(carboxyamino)nonanoate + ATP <=> Dethiobiotin + ADP + Orthophosphate (R12934, EC 6.3.3.3). Catalysed by dethiobiotin synthetase: bioD.
- Chorismate => 4-Amino-4-deoxychorismate. Chorismate + L-Glutamine <=> 4-Amino-4-deoxychorismate + L-Glutamate (R01716, EC 2.6.1.85). Catalysed by para-aminobenzoate synthetase component I: K1I41_10370.
- Heme => Heme O. Heme + H2O + trans,trans-Farnesyl diphosphate <=> Heme O + Diphosphate (R07411, EC 2.5.1.141). Catalysed by heme o synthase: cyoE (K1I41_05730).
- Heme O => Heme A. Heme O + H2O + 2 Acceptor <=> Heme A + 2 Reduced acceptor (R07412, EC 1.17.99.9). Catalysed by heme a synthase: K1I41_07745.
- GTP => 7,8-Dihydroneopterin 3'-triphosphate. GTP + H2O <=> 7,8-Dihydroneopterin 3'-triphosphate + Formate (R00424, EC 3.5.4.16). Catalysed by GTP cyclohydrolase IA: folE.
- 7,8-Dihydroneopterin 3'-triphosphate => 6-Pyruvoyltetrahydropterin. 7,8-Dihydroneopterin 3'-triphosphate <=> 6-Pyruvoyltetrahydropterin + Triphosphate (R04286, EC 4.2.3.12). Catalysed by 6-pyruvoyltetrahydropterin/6-carboxytetrahydropterin synthase: K1I41_02365, K1I41_07065.
- NAD+ => NADP+. ATP + NAD+ <=> ADP + NADP+ (R00104, EC 2.7.1.23). Catalysed by NAD+ kinase: K1I41_01825.
- Dihydrofolate <=> Folate. Dihydrofolate + NAD+ <=> Folate + NADH + H+ (R02235, EC 1.5.1.3). Catalysed by dihydrofolate reductase: K1I41_06010.
- Folate => Tetrahydrofolate. Tetrahydrofolate + 2 NAD+ <=> Folate + 2 NADH + 2 H+ (R00937, EC 1.5.1.3). Catalysed by dihydrofolate reductase: K1I41_06010.
- Tetrahydrofolate <=> THF-L-glutamate. ATP + Tetrahydrofolate + L-Glutamate <=> ADP + Orthophosphate + THF-L-glutamate (R00942, EC 6.3.2.17). Catalysed by dihydrofolate synthase / folylpolyglutamate synthase: K1I41_01185.
- Folate => Tetrahydrofolate. Tetrahydrofolate + 2 NADP+ <=> Folate + 2 NADPH + 2 H+ (R00940, EC 1.5.1.3). Catalysed by dihydrofolate reductase: K1I41_06010.
- Dihydrofolate <=> Folate. Dihydrofolate + NADP+ <=> Folate + NADPH + H+ (R02236, EC 1.5.1.3). Catalysed by dihydrofolate reductase: K1I41_06010.
- UDP-glucuronate <=> UDP-D-galacturonate (R01385, EC 5.1.3.6). Catalysed by UDP-glucuronate 4-epimerase: K1I41_06830.
- Enzyme N6-(dihydrolipoyl)lysine <=> Enzyme N6-(lipoyl)lysine. Enzyme N6-(dihydrolipoyl)lysine + NAD+ <=> Enzyme N6-(lipoyl)lysine + NADH + H+ (R07618, EC 1.8.1.4). Catalysed by dihydrolipoyl dehydrogenase: lpdA (K1I41_10375), lpdA (K1I41_10655).
- L-Methionine => S-Adenosyl-L-methionine. Orthophosphate + Diphosphate + S-Adenosyl-L-methionine <=> ATP + L-Methionine + H2O (R00177, EC 2.5.1.6). Catalysed by S-adenosylmethionine synthetase: metK (K1I41_06085).
- Cob(I)alamin => Cobamide coenzyme. ATP + Cob(I)alamin <=> Triphosphate + Cobamide coenzyme (R01492, EC 2.5.1.17). Catalysed by cob(I)alamin adenosyltransferase: K1I41_00265.
- 3-(4-Hydroxyphenyl)pyruvate => Homogentisate. 3-(4-Hydroxyphenyl)pyruvate + Oxygen <=> Homogentisate + CO2 (R02521, EC 1.13.11.27). Catalysed by 4-hydroxyphenylpyruvate dioxygenase: hppD (K1I41_03125).
- L-Cysteine => [Enzyme]-S-sulfanylcysteine. [Enzyme]-cysteine + L-Cysteine <=> [Enzyme]-S-sulfanylcysteine + L-Alanine (R07460, EC 2.8.1.7). Catalysed by cysteine desulfurase: K1I41_10680.
- 7,8-Dihydrobiopterin => Tetrahydrobiopterin. Tetrahydrobiopterin + NADP+ <=> 7,8-Dihydrobiopterin + NADPH + H+ (R11765, EC 1.5.1.3). Catalysed by dihydrofolate reductase: K1I41_06010.
- THF-polyglutamate <=> THF-polyglutamate. ATP + THF-polyglutamate(n) + L-Glutamate <=> ADP + Orthophosphate + THF-polyglutamate(n+1) (R04241, EC 6.3.2.17). Catalysed by dihydrofolate synthase / folylpolyglutamate synthase: K1I41_01185.

This pathway is Biosynthesis of cofactors - Flavobacterium litorale.
KEGG pathway flo01240
Class: Pathway map

Modules complete in this genome
- Adenine ribonucleotide biosynthesis, IMP => ADP,ATP (M00049)
- Pyrimidine ribonucleotide biosynthesis, UMP => UDP/UTP,CDP/CTP (M00052)
- Coenzyme A biosynthesis, pantothenate => CoA (M00120)
- Heme biosynthesis, plants and bacteria, glutamate => heme (M00121)
- Biotin biosynthesis, pimeloyl-ACP/CoA => biotin (M00123)
- Lipoic acid biosynthesis, plants and bacteria, octanoyl-ACP => dihydrolipoyl-E2/H (M00881)
